rosmarinic acid biosynthesis II in Bacteroides caecimuris
Subsystem of I48 (AGStecher/OMM12-Resource), a genome-scale metabolic model of Bacteroides caecimuris. It holds 4 reactions and 1 gene.

1. Phenyllactate:NAD+ oxidoreductase (rxn00997_c0), EC 1.1.1.110, 1.1.1.222
   NAD + PLCT ⇌ H+ + NADH + Phenylpyruvate  (cytosol)
   Genes: QQR16962_1
   MetaNetX MNXR106955

2. Phenyllactate:NADP+ oxidoreductase (rxn00998_c0), EC 1.1.1.110, 1.1.1.222
   NADP + PLCT ⇌ H+ + NADPH + Phenylpyruvate  (cytosol)
   Genes: QQR16962_1
   MetaNetX MNXR106956

3. 4-hydroxyphenyllactate:NAD+ oxidoreductase (rxn02392_c0), EC 1.1.1.110, 1.1.1.222
   NAD + HPL ⇌ H+ + NADH + p-hydroxyphenylpyruvate  (cytosol)
   Genes: QQR16962_1
   KEGG R03336; MetaNetX MNXR94842

4. 4-Hydroxyphenyllactate:NADP+ oxidoreductase (rxn02394_c0), EC 1.1.1.110, 1.1.1.222
   NADP + HPL ⇌ H+ + NADPH + p-hydroxyphenylpyruvate  (cytosol)
   Genes: QQR16962_1
   KEGG R03338; MetaNetX MNXR108104